AGORA2 Streptococcus pneumoniae 2070109: Inositol phosphate metabolism
Organism: Streptococcus pneumoniae 2070109
3 reactions and 1 gene.

1. Myo-Inositol 1-Phosphatase, EC 3.1.3.25
   Water + 1D-myo-inositol 1-phosphate(2-) -> myo-inositol + hydrogenphosphate  (cytosol)
   Genes: AMCSP04_RS08640
   Rhea 27673; KEGG R01185; MetaNetX MNXR101570

2. Myo-Inositol 3-Phosphatase, EC 3.1.3.25
   Water + 1D-myo-inositol 3-phosphate(2-) -> myo-inositol + hydrogenphosphate  (cytosol)
   Genes: AMCSP04_RS08640
   Rhea 30742; KEGG R01187; MetaNetX MNXR101574

3. Myo-Inositol 4-Phosphatase, EC 3.1.3.25
   Water + 1D-myo-inositol 4-phosphate(2-) -> myo-inositol + hydrogenphosphate  (cytosol)
   Genes: AMCSP04_RS08640
   Rhea 30738; KEGG R01186; MetaNetX MNXR101579